Nucleotide interconversion in Staphylococcus epidermidis VCU117
Subsystem of AGORA2 Staphylococcus epidermidis VCU117, a genome-scale metabolic model of Staphylococcus epidermidis VCU117, version 2.01. It holds 69 reactions and 50 genes.

- 2,3-cyclic UMP(1-) + H2O => 3-UMP(2-) + H+ in the cytosol. 2,3-Cyclic UMP 3-nucleotidohydrolase (EC 3.1.4.16), encoded by SEVCU117_RS09960 or SEVCU117_RS04345.
- 2,3-Cyclic CMP + H2O => 3-cmp + H+ in the cytosol. 2,3-Cyclic CMP 3-nucleotidohydrolase (EC 3.1.4.16), encoded by SEVCU117_RS09960 or SEVCU117_RS04345.
- 2,3-Cyclic AMP + H2O => 3-AMP(2-) + H+ in the cytosol. 2,3-Cyclic AMP 3-nucleotidohydrolase (EC 3.1.4.16), encoded by SEVCU117_RS04345 or SEVCU117_RS09960.
- 2,3-Cyclic GMP + H2O => 3-GMP + H+ in the cytosol. 2,3-Cyclic GMP 3-nucleotidohydrolase (EC 3.1.4.16), encoded by SEVCU117_RS09960 or SEVCU117_RS04345.
- AMP + ATP <=> 2 ADP in the cytosol. Adenylate Kinase (EC 2.7.4.3), encoded by 904335.3.1682_17.peg.
- AMP + triphosphate(5-) <=> ADP + Diphosphate in the cytosol. adenylate kinase (Inorganic triphosphate) (EC 2.7.4.3), encoded by WP_002477634.1 or SEVCU117_RS02945.
- AMP + GTP <=> ADP + GDP in the cytosol. Adentylate Kinase (GTP) (EC 2.7.4.10, 2.7.4.4), encoded by 904335.3.1682_17.peg.
- ATP => 3,5-cyclic AMP(1-) + Diphosphate in the cytosol. Adenylate Cyclase (EC 4.6.1.1), encoded by (SEVCU117_RS09825 or WP_002486008.1) or (SEVCU117_RS09825 or WP_002486008.1).
- Adenosine + ATP => ADP + AMP + H+ in the cytosol. Adenosine Kinase (EC 2.7.1.20, 2.7.1.74), encoded by SEVCU117_RS04775 or WP_001830774.1.
- ADPribose + H2O => AMP + 2 H+ + alpha-D-Ribose 5-phosphate in the cytosol. ADPribose Diphosphatase (EC 3.6.1.13), encoded by SEVCU117_RS00905 or EQW00_RS06765.
- H2O + adenosine 3,5-bismonophosphate(4-) => AMP + phosphate in the cytosol. 3, 5-Bisphosphate Nucleotidase (EC 3.1.3.7, 3.1.3.97), no gene assigned.
- ATP + Cytidine => ADP + CMP + H+ in the cytosol. ATPcytidine 5-Phosphotransferase (EC 2.7.1.213, 2.7.1.48), encoded by SEVCU117_RS04750 or WP_002486201.1.
- Cytidine + GTP => CMP + GDP + H+ in the cytosol. cytidine kinase (GTP) (EC 2.7.1.213, 2.7.1.48), encoded by SEVCU117_RS04750 or WP_002486201.1.
- ATP + CMP <=> ADP + CDP in the cytosol. Cytidylate Kinase (CMP) (EC 2.7.4.14, 2.7.4.25), encoded by SEVCU117_RS00985 or cmk.
- AMP + CTP <=> ADP + CDP in the cytosol. adenylate kinase (CTP), encoded by 904335.3.1682_17.peg.
- ATP + CDP <=> ADP + CTP in the cytosol. Nucleoside-Diphosphate Kinase (ATP:CDP) (EC 2.7.4.6), encoded by SEVCU117_RS01025 or ndk.
- CTP + Reduced thioredoxin => dCTP + H2O + Oxidized thioredoxin in the cytosol. ribonucleoside-triphosphate reductase (CTP) (EC 1.17.4.2), encoded by SEVCU117_RS01925.
- AMP + dCTP <=> ADP + dCDP in the cytosol. adenylate kinase (dCTP), encoded by 904335.3.1682_17.peg.
- ATP + dCMP <=> ADP + dCDP in the cytosol. Cytidylate Kinase (dCMP) (EC 2.7.4.13, 2.7.4.14, 2.7.4.25), encoded by SEVCU117_RS00985 or cmk.
- ATP + dCDP <=> ADP + dCTP in the cytosol. Nucleoside-Diphosphate Kinase (ATP:dCDP) (EC 2.7.4.6), encoded by SEVCU117_RS01025 or ndk.
- CDP + Reduced thioredoxin => dCDP + H2O + Oxidized thioredoxin in the cytosol. Ribonucleoside-Diphosphate Reductase (CDP) (EC 1.17.4.1), encoded by SEVCU117_RS10970 and SEVCU117_RS10975 and SEVCU117_RS10980.
- ATP + 2-deoxyadenosine => ADP + dAMP(2-) + H+ in the cytosol. Deoxyadenosine Kinase (EC 2.7.1.145, 2.7.1.74, 2.7.1.76), encoded by (SEVCU117_RS07735 or SEVCU117_RS07740) and (SEVCU117_RS07740 or WP_002456016.1 or SEVCU117_RS07735).
- ATP + dAMP(2-) <=> ADP + dADP in the cytosol. ATP:AMP Phosphotransferase Ec:2.7.4.11, encoded by SEVCU117_RS02945 or WP_002477634.1.
- AMP + dATP <=> ADP + dADP in the cytosol. adenylate kinase (dATP), encoded by 904335.3.1682_17.peg.
- dATP + GMP <=> dADP + GDP in the cytosol. guanylate kinase (GMPdATP) (EC 2.7.4.8), encoded by SEVCU117_RS02550 or WP_002446251.1.
- ATP + dADP <=> ADP + dATP in the cytosol. Nucleoside-Diphosphate Kinase (ATP:dADP) (EC 2.7.4.6), encoded by SEVCU117_RS01025 or ndk.
- ATP + Deoxyuridine => ADP + dUMP + H+ in the cytosol. Deoxyuridine Kinase (ATP:Deoxyuridine) (EC 2.7.1.145, 2.7.1.21), encoded by (SEVCU117_RS01495 or EQW00_RS04115) or cysC.
- dUMP + 5,10-Methylenetetrahydrofolate => 7,8-Dihydrofolate + dTMP in the cytosol. Thymidylate Synthase (EC 2.1.1.45), encoded by 904335.3.322_20.peg.
- ATP + dTMP => ADP + dTDP in the cytosol. DTMP Kinase (EC 2.7.4.12, 2.7.4.13, 2.7.4.9), encoded by tmk or SEVCU117_RS10495.
- AMP + dTTP <=> ADP + dTDP in the cytosol. adenylate kinase (dTTP), encoded by 904335.3.1682_17.peg.
- ATP + dTDP <=> ADP + dTTP in the cytosol. Nucleoside-Diphosphate Kinase (ATP:dTDP) (EC 2.7.4.6), encoded by SEVCU117_RS01025 or ndk.
- ATP + dUMP <=> ADP + dUDP in the cytosol. ATP:dUMP Phosphotransferase (EC 3.2.1.18), encoded by SEVCU117_RS02550 or WP_002446251.1.
- AMP + dUTP <=> ADP + dUDP in the cytosol. adenylate kinase (dUTP), encoded by 904335.3.1682_17.peg.
- ATP + dUDP <=> ADP + dUTP in the cytosol. Nucleoside-Diphosphate Kinase (ATP:dUDP) (EC 2.7.4.6), encoded by SEVCU117_RS01025 or ndk.
- Deoxyuridine + phosphate <=> 2-Deoxy-D-ribose 1-phosphate + uracil in the cytosol. Deoxyuridine Phosphorylase (EC 2.4.2.1, 2.4.2.2, 2.4.2.3, 2.4.2.4), encoded by SEVCU117_RS01590 or (WP_002486305.1 or SEVCU117_RS01580) or deoD.
- Guanosine + H2O => Guanine + D-ribose in the cytosol. Guanosine ribohydrolase (EC 3.2.2.1), encoded by SEVCU117_RS08890.
- H2O + Inosine => Hypoxanthine + D-ribose in the cytosol. Inosine hydrolase (EC 3.2.2.8), encoded by SEVCU117_RS08890 or mutM.
- ATP + GDP <=> ADP + GTP in the cytosol. Nucleoside-Diphosphate Kinase (ATP:GDP) (EC 2.7.4.6), encoded by SEVCU117_RS01025 or ndk.
- ATP + dIDP <=> ADP + dITP(4-) in the cytosol. Nucleoside-Diphosphate Kinase (ATP:DIDP) (EC 2.7.4.6), encoded by ndk.
- ATP + UDP <=> ADP + UTP in the cytosol. Nucleoside-Diphosphate Kinase (ATP:UDP) (EC 2.7.4.6), encoded by 904335.3.2064_16.peg.
- ATP + Ammonium + UTP => ADP + CTP + 2 H+ + phosphate in the cytosol. CTP Synthase (NH3) (EC 6.3.4.2), encoded by SEVCU117_RS01530 or (SEVCU117_RS08660 or EQW00_RS09350).
- Cytidine + UTP => CMP + H+ + UDP in the cytosol. UTPcytidine 5-phosphotransferase (EC 2.7.1.48), encoded by SEVCU117_RS04750 or WP_002486201.1.
- Reduced thioredoxin + UTP => dUTP + H2O + Oxidized thioredoxin in the cytosol. ribonucleoside-triphosphate reductase (UTP) (EC 1.17.4.2), encoded by SEVCU117_RS01925.
- AMP + UTP <=> ADP + UDP in the cytosol. Uridine triphosphate:AMP phosphotransferase (EC 2.7.4.10), encoded by 904335.3.1682_17.peg.
- ATP + Nucleoside phosphate <=> ADP + Nucleoside diphosphate in the cytosol. ATP:nucleoside-phosphate phosphotransferase, encoded by SEVCU117_RS02550 or WP_002446251.1.
- Adenosine + phosphate <=> Adenine + alpha-D-Ribose 1-phosphate in the cytosol. Purine-Nucleoside Phosphorylase (Adenosine) (EC 2.4.2.1), encoded by SEVCU117_RS01590 or deoD.
- phosphate + xanthosine <=> alpha-D-Ribose 1-phosphate + Xanthine in the cytosol. Purine-Nucleoside Phosphorylase (Xanthosine) (EC 2.4.2.-, 2.4.2.1), encoded by SEVCU117_RS01590 or deoD.
- ADP + Reduced thioredoxin => dADP + H2O + Oxidized thioredoxin in the cytosol. Ribonucleoside-Diphosphate Reductase (ADP) (EC 1.17.4.1), encoded by SEVCU117_RS10970 and SEVCU117_RS10980 and SEVCU117_RS10975.
- GDP + Reduced thioredoxin => dGDP + H2O + Oxidized thioredoxin in the cytosol. Ribonucleoside-Diphosphate Reductase (GDP) (EC 1.17.4.1), encoded by SEVCU117_RS10970 and SEVCU117_RS10975 and SEVCU117_RS10980.
- AMP + dGTP <=> ADP + dGDP in the cytosol. adenylate kinase (dGTP), encoded by 904335.3.1682_17.peg.
- ATP + dGMP <=> ADP + dGDP in the cytosol. Deoxyguanylate Kinase (dGMP:ATP) (EC 2.7.4.12, 2.7.4.13, 2.7.4.8), encoded by (SEVCU117_RS02550 or WP_002446251.1) or (SEVCU117_RS02550 or WP_002446251.1).
- ATP + dGDP <=> ADP + dGTP in the cytosol. Nucleoside-Diphosphate Kinase (ATP:dGDP) (EC 2.7.4.6), encoded by SEVCU117_RS01025 or ndk.
- Reduced thioredoxin + UDP => dUDP + H2O + Oxidized thioredoxin in the cytosol. Ribonucleoside-Diphosphate Reductase (UDP) (EC 1.17.4.1), encoded by SEVCU117_RS10975 and SEVCU117_RS10980 and SEVCU117_RS10970.
- ATP + Reduced thioredoxin => dATP + H2O + Oxidized thioredoxin in the cytosol. ribonucleoside-triphosphate reductase (ATP) (EC 1.17.4.2), encoded by SEVCU117_RS01925.
- GTP + Reduced thioredoxin => dGTP + H2O + Oxidized thioredoxin in the cytosol. ribonucleoside-triphosphate reductase (GTP) (EC 1.17.4.2), encoded by SEVCU117_RS01925.
- ATP + H+ + sulfate => 5-adenylyl sulfate(2-) + Diphosphate in the cytosol. Sulfate Adenylyltransferase (EC 2.7.7.4), encoded by 904335.3.1267_4.peg or 904335.3.1269_11.peg.
- 5-adenylyl sulfate(2-) + ATP => ADP + H+ + Phosphoadenosine phosphosulfate in the cytosol. Adenylyl-Sulfate Kinase (EC 2.7.1.25), encoded by 904335.3.1890.peg.
- ATP + Thymidine => ADP + dTMP + H+ in the cytosol. Thymidine Kinase (ATP:Thymidine) (EC 2.7.1.145, 2.7.1.21), encoded by (EQW00_RS04115 or SEVCU117_RS01495) or cysC.
- ATP + UMP <=> ADP + UDP in the cytosol. UMP Kinase (EC 2.7.4.14, 2.7.4.22, 2.7.4.4), encoded by (WP_002477634.1 or SEVCU117_RS02945) or (WP_002446251.1 or SEVCU117_RS02550).
- ATP + Deoxyguanosine => ADP + dGMP + H+ in the cytosol. ATP:Deoxyguanosine 5-Phosphotransferase (EC 2.7.1.113), encoded by ((SEVCU117_RS07735 or SEVCU117_RS07740) and (SEVCU117_RS07740 or WP_002456016.1 or SEVCU117_RS07735)) or (SEVCU117_RS07735 or WP_002456016.1 or SEVCU117_RS07740).
- Guanosine + H2O + H+ <=> Ammonium + xanthosine in the cytosol. Guanosine Aminohydrolase (EC 3.5.4.15), encoded by SEVCU117_RS04300.
- H2O + xanthosine => D-ribose + Xanthine in the cytosol. Xanthosine hydrolase (EC 3.2.2.8), encoded by SEVCU117_RS08890.
- L-aspartate + GTP + IMP => N6-(1,2-Dicarboxyethyl)-AMP + GDP + 2 H+ + phosphate in the cytosol. Adenylosuccinate Synthase (EC 6.3.4.4), encoded by 904335.3.1198.peg.
- Cytidine + ITP(3-) => CMP + H+ + IDP(3-) in the cytosol. ITPcytidine 5-phosphotransferase (EC 2.7.4.14), encoded by SEVCU117_RS00985 or cmk.
- ATP + IDP(3-) <=> ADP + ITP(3-) in the cytosol. Nucleoside-Diphosphate Kinase (ATP:IDP) (EC 2.7.4.6), encoded by SEVCU117_RS01025 or ndk.
- ATP + GMP <=> ADP + GDP in the cytosol. Guanylate Kinase (GMP:ATP) (EC 2.7.4.8), encoded by (WP_002446251.1 or SEVCU117_RS02550) or (SEVCU117_RS02550 or WP_002446251.1).
- GMP + 2 H+ + NADPH => IMP + NADP+ + Ammonium in the cytosol. GMP Reductase (EC 1.7.1.7), encoded by 904335.3.931.peg.
- H2O + IMP + NAD+ => H+ + NADH + Xanthosine 5-phosphate in the cytosol. IMP Dehydrogenase (EC 1.1.1.205), encoded by 904335.3.1119_19.peg.
- ATP + L-glutamine + H2O + Xanthosine 5-phosphate => AMP + L-glutamate + GMP + 2 H+ + Diphosphate in the cytosol. GMP Synthase (EC 6.3.5.2), encoded by 904335.3.1120_17.peg.

Genes: SEVCU117_RS09960, SEVCU117_RS04345, 904335.3.1682_17.peg, WP_002477634.1, SEVCU117_RS02945, SEVCU117_RS09825, WP_002486008.1, SEVCU117_RS04775, WP_001830774.1, SEVCU117_RS00905, EQW00_RS06765, 904335.3.1890.peg, 904335.3.1198.peg, SEVCU117_RS01530, SEVCU117_RS08660, EQW00_RS09350, SEVCU117_RS04750, WP_002486201.1, SEVCU117_RS00985, cmk, SEVCU117_RS07735, SEVCU117_RS07740, WP_002456016.1, SEVCU117_RS02550, WP_002446251.1, tmk, SEVCU117_RS10495, SEVCU117_RS01495, EQW00_RS04115, cysC, SEVCU117_RS01590, WP_002486305.1, SEVCU117_RS01580, deoD, 904335.3.931.peg, 904335.3.1120_17.peg, SEVCU117_RS08890, 904335.3.1119_19.peg, mutM, SEVCU117_RS01025, ndk, 904335.3.2064_16.peg, SEVCU117_RS10970, SEVCU117_RS10980, SEVCU117_RS10975, SEVCU117_RS01925, 904335.3.1267_4.peg, 904335.3.1269_11.peg, 904335.3.322_20.peg, SEVCU117_RS04300